Cardiolipin Biosynthesis CL(10:0/10:0/a-17:0/a-21:0) (SMP0597360)

Organism: Rattus norvegicus
Category: Metabolite Pathway / Metabolic
Propagated by homology from SMP0175647

Summary
Cardiolipin (CL) is an important component of the inner mitochondrial membrane where it constitutes about 20% of the total lipid composition. It is essential for the optimal function of numerous enzymes that are involved in mitochondrial energy metabolism (Wikipedia). Cardiolipin biosynthesis occurs mainly in the mitochondria, but there also exists an alternative synthesis route for CDP-diacylglycerol that takes place in the endoplasmic reticulum. This second route may supplement this pathway. All membrane-localized enzymes are coloured dark green in the image. First, dihydroxyacetone phosphate (or glycerone phosphate) from glycolysis is used by the cytosolic enzyme glycerol-3-phosphate dehydrogenase [NAD(+)] to synthesize sn-glycerol 3-phosphate. Second, the mitochondrial outer membrane enzyme glycerol-3-phosphate acyltransferase esterifies an acyl-group to the sn-1 position of sn-glycerol 3-phosphate to form 1-acyl-sn-glycerol 3-phosphate (lysophosphatidic acid or LPA). Third, the enzyme 1-acyl-sn-glycerol-3-phosphate acyltransferase converts LPA into phosphatidic acid (PA or 1,2-diacyl-sn-glycerol 3-phosphate) by esterifying an acyl-group to the sn-2 position of the glycerol backbone. PA is then transferred to the inner mitochondrial membrane to continue cardiolipin synthesis. Fourth, magnesium-dependent phosphatidate cytidylyltransferase catalyzes the conversion of PA into CDP-diacylglycerol. Fifth, CDP-diacylglycerol--glycerol-3-phosphate 3-phosphatidyltransferase synthesizes phosphatidylglycerophosphate (PGP). Sixth, phosphatidylglycerophosphatase and protein-tyrosine phosphatase dephosphorylates PGP to form phosphatidylglycerol (PG). Last, cardiolipin synthase catalyzes the synthesis of cardiolipin by transferring a phosphatidyl group from a second CDP-diacylglycerol to PG. It requires a divalent metal cation cofactor.

References
PMID 15057822, PMID 22673903, PMID 15489334, PMID 15632090